SRR9220216.asm1 (Gibbons-Lab/2021_microbiome_course_data): Folate Metabolism
Organism: an organism or community that the file does not name
17 reactions and 21 genes.
The model file names no subsystems; reactions are grouped by the subsystem or pathway that their identifiers have in BiGG, VMH, KEGG or MetaCyc, so a group may be only a fragment of its pathway.

- 2-Amino-4-hydroxy-6-(erythro-1,2,3-trihydroxypropyl)dihydropteridine triphosphate + 3 H2O -> Dihydroneopterin + 2 H+ + 3 Phosphate in the cytosol. Alkaline phosphatase  Dihydroneopterin (EC 3.1.3.1), encoded by k141_190_12 or k141_252_34.
- Folate + Nicotinamide adenine dinucleotide phosphate - reduced + H+ -> 7,8-Dihydrofolate + Nicotinamide adenine dinucleotide phosphate in the cytosol. Folate reductase (EC 1.5.1.3), encoded by k141_283_63.
- Glycolaldehyde + H2O + Nicotinamide adenine dinucleotide -> Glycolate + 2 H+ + Nicotinamide adenine dinucleotide - reduced in the cytosol. Glycolaldehyde dehydrogenase (EC 1.2.1.21), encoded by k141_124_12 or k141_133_33 or k141_133_9 or k141_243_13 or k141_265_51.
- 2 Amino 4 hydroxy 6 hydroxymethyl 7 8 dihydropteridine + ATP -> 2 Amino 4 hydroxy 6 hydroxymethyl 7 8 dihydropteridine diphosphate + AMP + H+ in the cytosol. 2-amino-4-hydroxy-6-hydroxymethyldihydropteridine diphosphokinase, encoded by k141_28_9 or k141_84_46.
- 2 Amino 4 hydroxy 6 hydroxymethyl 7 8 dihydropteridine diphosphate + 4-Aminobenzoate -> Dihydropteroate + Diphosphate in the cytosol. Dihydropteroate synthase (EC 2.5.1.15), encoded by k141_84_46.
- 5-Formyltetrahydrofolate + H+ -> H2O + 5,10-Methenyltetrahydrofolate in the cytosol. Aminomethyltransferase (EC 2.1.2.10), encoded by k141_123_15 or k141_123_21.
- H2O + 5,10-Methenyltetrahydrofolate <-> 10-Formyltetrahydrofolate + H+ in the cytosol. Methenyltetrahydrofolate cyclohydrolase (EC 1.5.1.15, 3.5.4.9), encoded by k141_121_4.
- 10-Formyltetrahydrofolate + H2O -> Formate + H+ + 5,6,7,8-Tetrahydrofolate in the cytosol. Formyltetrahydrofolate deformylase (EC 3.5.1.10), encoded by k141_40_7.
- ATP + Formate + 5,6,7,8-Tetrahydrofolate -> 10-Formyltetrahydrofolate + ADP + Phosphate in the cytosol. Formate-tetrahydrofolate ligase (EC 6.3.4.3), encoded by k141_121_4.
- Glycine + Nicotinamide adenine dinucleotide + 5,6,7,8-Tetrahydrofolate -> CO2 + 5,10-Methylenetetrahydrofolate + Nicotinamide adenine dinucleotide - reduced + Ammonium in the cytosol. Glycine Cleavage System (EC 1.4.4.2, 1.8.1.4, 2.1.2.10), encoded by k141_123_22 or (k141_123_21 and k141_123_22 and k141_123_23 and k141_262_21).
- 5,10-Methylenetetrahydrofolate + Nicotinamide adenine dinucleotide phosphate <-> 5,10-Methenyltetrahydrofolate + Nicotinamide adenine dinucleotide phosphate - reduced in the cytosol. Methylenetetrahydrofolate dehydrogenase (NADP) (EC 1.5.1.5), encoded by k141_121_4.
- H2O + 5,10-Methenyltetrahydrofolate -> 10-Formyltetrahydrofolate + H+ in the cytosol. Methenyltetrahydrofolate cyclohydrolase (EC 1.5.1.15, 3.5.4.9), encoded by k141_121_4.
- H2O + 5,10-Methenyltetrahydrofolate -> 5-Formyltetrahydrofolate + H+ in the cytosol. Tetrahydrofolate aminomethyltransferase (EC 2.1.2.10), encoded by k141_277_32.
- 5-Formyltetrahydrofolate + ATP -> ADP + 5,10-Methenyltetrahydrofolate + Phosphate in the cytosol. 5 formethyltetrahydrofolate cyclo ligase (EC 6.3.3.2), encoded by k141_123_15.
- 5,10-Methylenetetrahydrofolate + Nicotinamide adenine dinucleotide -> 5,10-Methenyltetrahydrofolate + Nicotinamide adenine dinucleotide - reduced in the cytosol. Methylenetetrahydrofolate dehydrogenase  NAD (EC 1.5.1.15), encoded by k141_121_4 or k141_67_1.
- 2 H+ + 5,10-Methylenetetrahydrofolate + Nicotinamide adenine dinucleotide - reduced -> 5-Methyltetrahydrofolate + Nicotinamide adenine dinucleotide in the cytosol. 5,10-methylenetetrahydrofolate reductase (NADH) (EC 1.5.1.20), encoded by k141_9_47.
- 2 H+ + 5,10-Methylenetetrahydrofolate + Nicotinamide adenine dinucleotide phosphate - reduced -> 5-Methyltetrahydrofolate + Nicotinamide adenine dinucleotide phosphate in the cytosol. 5 10 methylenetetrahydrofolatereductase  NADPH (EC 1.5.1.20), encoded by k141_67_10 or k141_9_47.